One subsystem of Model Exported from COBRA Toolbox (emilpaulitz/PCM), a genome-scale metabolic model of Arabidopsis thaliana: 7 reactions and 6 genes.

reaction | equation | compartment | EC | gene rule | PMID
chorismate hydroxymutase | 2 H+, proton + Chorismate <=> Isochorismate | chloroplast | 5.4.4.2 | ICS2 or EDS16 | -
2-succinyl-5-enolpyruvyl-6-hydroxy-3-cyclohexene-1-carboxylate synthase | alpha-Ketoglutarate, 2-Oxoglutarate + 2 H+, proton + Isochorismate => CO2, carbon dioxide + 2-Succinyl-5-enolpyruvyl-6-hydroxy-3-cyclohexene-1-carboxylate | chloroplast | 2.2.1.9 | At1g68890/At1g68900 | -
2-succinyl-6-hydroxy-2,4-cyclohexadiene-1-carboxylate synthase | 2-Succinyl-5-enolpyruvyl-6-hydroxy-3-cyclohexene-1-carboxylate => Pyruvate + H+, proton + (1R,6R)-6-Hydroxy-2-succinylcyclohexa-2,4-diene-1-carboxylate | chloroplast | 4.2.99.20 | At1g68890/At1g68900 | -
O-succinylbenzoate:CoA ligase (AMP-forming) | Adenosine 5-triphosphate + CoA + 3 H+, proton + 2-Succinylbenzoate => Diphosphate, Pyrophosphate + Adenosine 5-monophosphate + 2-Succinylbenzoyl-CoA | chloroplast | 6.2.1.26 | AAE14 | -
4-(2-carboxyphenyl)-4-oxobutanoyl-CoA dehydratase (cyclizing) | 2-Succinylbenzoyl-CoA => H2O, water + 1,4-Dihydroxy-2-naphthoyl-CoA | chloroplast | 4.1.3.36 | GRMZM2G060156_T01.CDS or GRMZM2G060156_T02.CDS | -
1,4-dihydroxy-2-naphthoyl-CoA hydrolase | H2O, water + 1,4-Dihydroxy-2-naphthoyl-CoA <=> CoA + 4 H+, proton + 1,4-Dihydroxy-2-naphthoate | chloroplast | 3.1.2.28 | unknown gene | -
(1R,6R)-6-hydroxy-2-succinylcyclohexa-2,4-diene-1-carboxylate hydrolyase (2-succinylbenzoate-forming) | (1R,6R)-6-Hydroxy-2-succinylcyclohexa-2,4-diene-1-carboxylate => H2O, water + 2-Succinylbenzoate | chloroplast | 4.2.1.113 | At1g68890/At1g68900 | -

Subsystem: MetaCyc:2-carboxy-1,4-naphthoquinol biosynthesis